SRR9206042.asm1 (Gibbons-Lab/2021_microbiome_course_data): Glyoxylate and dicarboxylate metabolism
Organism: an organism or community that the file does not name
3 reactions and 4 genes.
The model file names no subsystems; reactions are grouped by the subsystem or pathway that their identifiers have in BiGG, VMH, KEGG or MetaCyc, so a group may be only a fragment of its pathway.

- 4 Hydroxy 2 oxoglutarate <-> Glyoxylate + Pyruvate in the cytosol. 2-dehydro-3-deoxy-phosphogluconate aldolase (EC 4.1.3.16, 4.1.3.42), encoded by k141_42_101 and k141_42_39. Rhea 18169, 18170; KEGG R00470; MetaNetX MNXR97219.
- Glyoxylate + H2O + Nicotinamide adenine dinucleotide -> 2 H+ + Nicotinamide adenine dinucleotide - reduced + Oxalate in the cytosol. Glyoxylate oxidase, encoded by k141_44_402. MetaNetX MNXR100304.
- (R)-3-Hydroxybutyryl-CoA <-> Crotonoyl-CoA + H2O in the cytosol. (3R)-3-Hydroxybutanoyl-CoA hydro-lyase (EC 4.2.1.55), encoded by k141_0_33. MetaNetX MNXR94890.